Triacylglycerol Degradation TG(20:1(13Z)/22:1(13Z)/18:0) (SMP0013896, PW014760)

Organism: Arabidopsis thaliana
Category: Metabolic

Description
In higher plants, the primary seed storage reserve is triacylglycerol rather than carbohydrates. Thus, triacylglycerol degradation is an important pathway from which plants obtain energy for growth. First, triacylglycerol lipase, an enzyme localized to the oil body (storage vacuole) membrane, catalyzes the conversion of a triglyceride into a 1,2-diglyceride. Second, the predicted enzyme diglyceride lipase (coloured orange in the image) is theorized to catalyze the conversion of a 1,2-diglyceride iinto a 2-acylglycerol. Third, a 2-acylglycerol is spontaneously converted into a 1-monoglyceride. Fourth, acylhydrolase catalyzes the conversion of a 1-monoglyceride into glycerol. Fifth, glycerol kinase catalyzes the conversion of glycerol into glycerol 3-phosphate. Sixth, glycerol-3-phosphate dehydrogenase (coloured dark green in the image), localized to the mitochondrial inner membrane, catalyzes the conversion of glycerol 3-phosphate into glycerone phosphate.

Reactions and transport
1. Water + TG(20:1(13Z)/22:1(13Z)/18:0) => DG(20:1(13Z)/22:1(13Z)/0:0) + Stearic acid + Hydrogen Ion; catalysed by triacylglycerol lipase (SDP1); EC 3.1.1.3
2. Water + DG(20:1(13Z)/22:1(13Z)/0:0) => MG(0:0/22:1(13Z)/0:0) + Hydrogen Ion + Paullinic acid; catalysed by diglyceride lipase (?); EC 3.1.1.34/3.1.1.79
3. MG(0:0/22:1(13Z)/0:0) => MG(22:1(13Z)/0:0/0:0); spontaneous
4. Water + MG(22:1(13Z)/0:0/0:0) => Glycerol + Hydrogen Ion + Erucic acid; catalysed by acylhydrolase (DSEL); EC 3.1.1.23
5. Glycerol + Adenosine triphosphate <=> Adenosine diphosphate + Hydrogen Ion + Glycerol 3-phosphate; catalysed by glycerol kinase (NHO1); EC 2.7.1.30
6. Transport: Glycerol 3-phosphate [Cytosol] => Glycerol 3-phosphate [Mitochondrial Inner Membrane]; transporter: glycerol 3-phosphate transporter (?)
7. Glycerol 3-phosphate + an electron-transfer quinone => Glycerone phosphate + electron-transfer quinol; catalysed by glycerol-3-phosphate dehydrogenase (SDP6); EC 1.1.5.3

Linked pathways
diacylglycerol and triacylglycerol biosynthesis via TG(20:1(13Z)/22:1(13Z)/18:0)

Proteins
glycerol kinase (NHO1, Q9M8L4); acylhydrolase (DSEL, O49523); glycerol 3-phosphate transporter (?, Z0Z000); glycerol-3-phosphate dehydrogenase (SDP6, Q9SS48); diglyceride lipase (?, Z0Z000); triacylglycerol lipase (SDP1, Q9LZA6)

Metabolites
Adenosine diphosphate; Adenosine triphosphate; DG(20:1(13Z)/22:1(13Z)/0:0); Erucic acid; Glycerol; Glycerol 3-phosphate; Glycerone phosphate; Hydrogen Ion; MG(0:0/22:1(13Z)/0:0); MG(22:1(13Z)/0:0/0:0); Paullinic acid; Stearic acid; TG(20:1(13Z)/22:1(13Z)/18:0); Water; an electron-transfer quinone; electron-transfer quinol

References
PMID 22303259, PMID 21477884, PMID 14756771, PMID 12586344